# Amino sugar and nucleotide sugar metabolism - Alcaligenes sp. SDU_A2
KEGG pathway alcs00520
Organism: Alcaligenes sp. SDU_A2 (Prokaryotes > Bacteria > Betaproteobacteria > Alcaligenes)
The steps and any description are KEGG's general ones. This genome's genes are matched to them by orthology.
Only part of this genome's gene assignments is listed here.
Class: Metabolism > Glycan biosynthesis and metabolism

## UDP-GlcNAc biosynthesis, prokaryotes, Fru-6P => UDP-GlcNAc (module M00909, complete in this genome)
1) D-Fructose 6-phosphate => D-Glucosamine 6-phosphate. L-Glutamine + D-Fructose 6-phosphate <=> L-Glutamate + D-Glucosamine 6-phosphate (R00768, EC 2.6.1.16). Catalysed by glutamine---fructose-6-phosphate transaminase (isomerizing): glmS (AADW57_02160).
2) D-Glucosamine 6-phosphate <=> alpha-D-Glucosamine 1-phosphate. Reaction R02060.
3) alpha-D-Glucosamine 1-phosphate => N-Acetyl-alpha-D-glucosamine 1-phosphate. Acetyl-CoA + alpha-D-Glucosamine 1-phosphate <=> CoA + N-Acetyl-alpha-D-glucosamine 1-phosphate (R05332, EC 2.3.1.157). Catalysed by bifunctional UDP-N-acetylglucosamine pyrophosphorylase / glucosamine-1-phosphate N-acetyltransferase: glmU (AADW57_02145).
4) N-Acetyl-alpha-D-glucosamine 1-phosphate => UDP-N-acetyl-alpha-D-glucosamine. UTP + N-Acetyl-alpha-D-glucosamine 1-phosphate <=> Diphosphate + UDP-N-acetyl-alpha-D-glucosamine (R00416, EC 2.7.7.23). Catalysed by bifunctional UDP-N-acetylglucosamine pyrophosphorylase / glucosamine-1-phosphate N-acetyltransferase: glmU.

## Further reactions
* UDP-glucose <=> UDP-alpha-D-galactose (R00291, EC 5.1.3.2). Catalysed by UDP-glucose 4-epimerase: galE (AADW57_15965).

## Modules complete in this genome
* UDP-GlcNAc biosynthesis, prokaryotes, Fru-6P => UDP-GlcNAc (M00909)
* UDP-MurNAc biosynthesis, Fru-6P => UDP-MurNAc (M00995)
